Lactobacillus plantarum strain I08 (Tjmoutinho/Lactobacillus), a genome-scale metabolic model of Lactiplantibacillus plantarum: subsystems with one or two reactions
The model file names no subsystems; reactions are grouped by the subsystem or pathway that their identifiers have in BiGG, VMH, KEGG or MetaCyc, so a group may be only a fragment of its pathway.

Biosynthesis of siderophore group nonribosomal peptides
- H2O + Isochorismate -> Pyruvate + 2,3-Dihydroxy-2,3-dihydrobenzoate in the cytosol. Isochorismate pyruvate-hydrolase (EC 3.3.2.1), encoded by 1590_._340_._peg_._661.

Limonene and pinene degradation
- H2O + NAD + trans-2-Methyl-5-isopropylhexa-2,5-dienal <-> NADH + 2 H+ + trans-2-Methyl-5-isopropylhexa-2,5-dienoic acid in the cytosol. trans-2-Methyl-5-isopropylhexa-2,5-dienal dehydrogenase (EC 1.2.1.-), encoded by 1590_._340_._peg_._2698.
- H2O + NAD + cis-2-Methyl-5-isopropylhexa-2,5-dienal <-> NADH + 2 H+ + cis-2-Methyl-5-isopropylhexa-2,5-dienoic acid in the cytosol. cis-2-Methyl-5-isopropylhexa-2,5-dienal dehydrogenase (EC 1.2.1.-), encoded by 1590_._340_._peg_._2698.

S-adenosyl-L-methionine cycle I
- S-Ribosylhomocysteine -> Homocysteine + 4-5-dihydroxy-2-3-pentanedione in the cytosol. S-ribosylhomocysteine lyase (EC 4.4.1.21), encoded by 1590_._340_._peg_._1003.

superpathway of purines degradation in plants
- H2O + H+ + Guanosine <-> NH3 + Xanthosine in the cytosol. Guanosine aminohydrolase (EC 3.5.4.15), encoded by 1590_._340_._peg_._2685.

homospermidine biosynthesis
- Putrescine + Spermidine <-> 1,3-Propanediamine + Homospermidine in the cytosol. Spermidine:putrescine 4-aminobutyltransferase (propane-1,3-diamine-forming) (EC 2.5.1.44, 2.5.1.45), encoded by 1590_._340_._peg_._2292.

(aminomethyl)phosphonate degradation
- H2O + PPi -> 2 Phosphate + H+ in the cytosol. diphosphate phosphohydrolase (EC 3.6.1.1), encoded by 1590_._340_._peg_._2732.

Tropane, piperidine and pyridine alkaloid biosynthesis
- 2 Putrescine <-> NH3 + Homospermidine in the cytosol. Putrescine:putrescine 4-aminobutyltransferase (ammonia-forming) (EC 2.5.1.44), encoded by 1590_._340_._peg_._2292.

Ascorbate and aldarate metabolism
- D-Mucic acid -> H2O + 5-Dehydro-4-deoxy-D-glucarate in the cytosol. galactarate hydro-lyase (5-dehydro-4-deoxy-D-glucarate-forming) (EC 4.2.1.42), encoded by 1590_._340_._peg_._2397.
- Phosphate + H+ + GDP-L-galactose <-> GDP + L-Galactose 1-phosphate in the cytosol. rxn07493 (EC 2.7.7.-, 2.7.7.69), encoded by 1590_._340_._peg_._1169.

Inositol phosphate metabolism
- H2O + Inositol 1-phosphate -> Phosphate + L-Inositol in the cytosol. 1D-myo-Inositol 1-phosphate phosphohydrolase (EC 3.1.3.25), encoded by 1590_._340_._peg_._1412.
- H2O + Inositol 4-phosphate -> Phosphate + L-Inositol in the cytosol. 1D-myo-Inositol 4-phosphate phosphohydrolase (EC 3.1.3.25), encoded by 1590_._340_._peg_._1412.

pyruvate fermentation to opines
- H2O + NAD + beta-Alanopine <-> NADH + Pyruvate + H+ + beta-Alanine in the cytosol. N-(D-1-carboxyethyl)-beta-alanine:NAD+ oxidoreductase (beta-alanine-forming) (EC 1.5.1.26), encoded by 1590_._340_._peg_._1174.

L-proline biosynthesis II (from arginine)
- H2O + 2 H+ + Citrulline <-> CO2 + NH3 + Ornithine in the cytosol. L-Citrulline N5-carbamoyldihydrolase (EC 3.5.1.20), encoded by 1590_._340_._peg_._120 or 1590_._340_._peg_._2699 or 1590_._340_._peg_._282 or 1590_._340_._peg_._3038.

poly(ribitol phosphate) wall teichoic acid biosynthesis I (B. subtilis)
- UDP-N-acetyl-D-mannosamine + Undecaprenyl diphospho N-acetyl-glucosamine <-> UDP + N-Acetyl-beta-D-mannosaminyl-1,4-N-acetyl-D- glucosaminyldiphosphoundecaprenol in the cytosol. UDP-N-acetyl-D-mannosamine:N-acetyl-beta-D-glucosaminyldiphosphoundecaprenol beta-1,4-N-acetylmannosaminyltransferase (EC 2.4.1.187), encoded by 1590_._340_._peg_._808.

fructan biosynthesis
- 2 Sucrose <-> D-Glucose + 1F-beta-D-Fructosylsucrose in the cytosol. sucrose:sucrose 1'-beta-D-fructosyltransferase (EC 2.4.1.99), encoded by 1590_._340_._peg_._1960 or 1590_._340_._peg_._809.

glycerol degradation I
- Glycerol [cytosol] <-> Glycerol [extracellular]. glycerol transport in/out via diffusion reversible, encoded by 1590_._340_._peg_._2384 or 1590_._340_._peg_._2791 or 1590_._340_._peg_._318 or 1590_._340_._peg_._371 or 1590_._340_._peg_._46.

citrate lyase activation
- ATP + Dephospho-CoA <-> Adenine + 2'-(5''-triphosphoribosyl)-3'-dephospho-CoA in the cytosol. ATP:3'-dephospho-CoA 5-triphosphoribosyltransferase (EC 2.4.2.52, 2.7.8.25), encoded by 1590_._340_._peg_._2540.

Clavulanic acid biosynthesis
- L-Arginine + Glyceraldehyde3-phosphate <-> Phosphate + H+ + L-N2-(2-Carboxyethyl)arginine in the cytosol. rxn03762 (EC 2.5.1.66), encoded by 1590_._340_._peg_._2191 or 1590_._340_._peg_._2528.

Synthesis and degradation of ketone bodies
- H2O + Acetyl-CoA + Acetoacetyl-CoA -> CoA + H+ + HMG-CoA in the cytosol. acetyl-CoA:acetoacetyl-CoA C-acetyltransferase (thioester-hydrolysing, carboxymethyl-forming) (EC 2.3.3.10, 4.1.3.5), encoded by 1590_._340_._peg_._1342.

Arachidonic acid metabolism
- 2 GSH + 15(S)-HPETE <-> H2O + Oxidized glutathione + 15(S)-HETE in the cytosol. Glutathione: 15-HPETE oxidoreductase (EC 1.11.1.9), encoded by 1590_._340_._peg_._415.
- 2 GSH + 5(S)-HPETE <-> H2O + Oxidized glutathione + 5-HETE in the cytosol. Glutathione: 5-HPETE oxidoreductase (EC 1.11.1.9), encoded by 1590_._340_._peg_._415.

Ether lipid metabolism
- CMP + 2 H+ + Plasmenylethanolamine <-> CDPethanolamine + 1-Alkenyl-2-acylglycerol in the cytosol. rxn07261 (EC 2.7.8.1), encoded by 1590_._340_._peg_._1457.
- CDPethanolamine + 1-Alkyl-2-acylglycerol <-> CMP + 2 H+ + 1-Alkyl-2-acylglycerophosphoethanolamine in the cytosol. CDPethanolamine:1-alkyl-2-acylglycerol ethanolaminephosphotransferase (EC 2.7.8.1), encoded by 1590_._340_._peg_._1457.

Lipoic acid metabolism
- ATP + Lipoate <-> PPi + Lipoyl-AMP in the cytosol. ATP:lipoate adenylyltransferase (EC 2.7.7.63), encoded by 1590_._340_._peg_._1925 or 1590_._340_._peg_._2299.

succinoglycan biosynthesis
- UDP-galactose + Undecaprenylphosphate <-> UMP + alpha-D-Galactosyl-diphosphoundecaprenol in the cytosol. UDP galactose:undecaprenyl-phosphate galactose phosphotransferase (EC 2.7.8.6), encoded by 1590_._340_._peg_._1376 or 1590_._340_._peg_._2857.

Polycyclic aromatic hydrocarbon degradation
- H2O + NAD + 1-Hydroxy-2-naphthaldehyde <-> NADH + 2 H+ + 1-Hydroxy-2-naphthoate in the cytosol. rxn03921 (EC 1.2.1.-), encoded by 1590_._340_._peg_._2698.
- H2O + NAD + o-Formylbenzoic acid <-> NADH + 2 H+ + Phthalate in the cytosol. 2-formylbenzoate:NAD+ oxidoreductase (EC 1.2.1.78), encoded by 1590_._340_._peg_._2698.

Chloroalkane and chloroalkene degradation
- NAD + trans-3-Chloro-2-propene-1-ol <-> NADH + H+ + 3-Chloroallyl aldehyde in the cytosol. trans-3-Chloro-2-propene-1-ol:NAD+ oxidoreductase (EC 1.1.1.1), encoded by 1590_._340_._peg_._1290 or 1590_._340_._peg_._2041 or 1590_._340_._peg_._205 or 1590_._340_._peg_._511 or 1590_._340_._peg_._666.
- NAD + cis-3-Chloro-2-propene-1-ol <-> NADH + H+ + cis-3-Chloroallyl aldehyde in the cytosol. cis-3-Chloro-2-propene-1-ol:NAD+ oxidoreductase (EC 1.1.1.1), encoded by 1590_._340_._peg_._1290 or 1590_._340_._peg_._2041 or 1590_._340_._peg_._205 or 1590_._340_._peg_._511 or 1590_._340_._peg_._666.

Flavone and flavonol biosynthesis
- S-Adenosyl-L-methionine + Apigenin <-> S-Adenosyl-homocysteine + H+ + Acacetin in the cytosol. S-Adenosyl-L-methionine:5,7,4'-trihydroxyflavone 4'-O-methyltransferase (EC 2.1.1.75), encoded by 1590_._340_._peg_._1767 or 1590_._340_._peg_._697.

Butanoate metabolism
- ACTN <-> (S)-Acetoin in the cytosol. (R)-Acetoin racemase (EC 5.1.2.4), encoded by 1590_._340_._peg_._628.

rubber biosynthesis
- Isopentenyldiphosphate + Farnesyldiphosphate -> PPi + H+ + trans,trans,cis-Geranylgeranyl diphosphate in the cytosol. Farnesyl diphosphate:Isopentenyl diphosphate farnesyl cistransferase (EC 2.5.1.-), encoded by 1590_._340_._peg_._1031.

Nitrogen metabolism
- H2O + NADP + Nitrite <-> NADPH + H+ + Nitrate in the cytosol. nitrite:NADP+ oxidoreductase (EC 1.7.1.2, 1.7.1.3), encoded by 1590_._340_._peg_._1852.

sophoraflavanone G biosynthesis
- DMAPP + Leachianone G <-> PPi + H+ + Sophoraflavanone G in the cytosol. dimethylallyl-diphosphate:leachianone-G 2''-dimethylallyltransferase (EC 2.5.1.71), encoded by 1590_._340_._peg_._589.

galactitol degradation
- NAD + Galactitol 1-phosphate <-> NADH + L-Tagatose 6-phosphate in the cytosol. galactitol-1-phosphate:NAD+ oxidoreductase (EC 1.1.1.251), encoded by 1590_._340_._peg_._129.

glycerol degradation V
- Phosphoenolpyruvate + Glycerone <-> Pyruvate + Glycerone-phosphate in the cytosol. Phosphoenolpyruvate:glycerone phosphotransferase (EC 2.7.1.121), encoded by 1590_._340_._peg_._370 or 1590_._340_._peg_._370 or 1590_._340_._peg_._369 or (1590_._340_._peg_._367 or 1590_._340_._peg_._368).

Fatty Acid Degradation
- NAD + 1-Alcohol <-> NADH + H+ + RCHO in the cytosol. primary_alcohol:NAD+ oxidoreductase (EC 1.1.1.1, 1.1.1.71), encoded by 1590_._340_._peg_._1290 or 1590_._340_._peg_._2041 or 1590_._340_._peg_._205 or 1590_._340_._peg_._511 or 1590_._340_._peg_._666.
- 2 Acetyl-CoA -> CoA + Acetoacetyl-CoA in the cytosol. Acetyl-CoA:acetyl-CoA C-acetyltransferase (EC 2.3.1.9), no gene assigned.

heterolactic fermentation
- NAD + 6-Phospho-D-gluconate <-> NADH + CO2 + D-Ribulose5-phosphate in the cytosol. rxn11040 (EC 1.1.1.343, 1.1.1.44), encoded by 1590_._340_._peg_._2839 or 1590_._340_._peg_._555.

ATP biosynthesis
- ADP [cytosol] + Phosphate [cytosol] + 4 H+ [extracellular] <-> H2O [cytosol] + ATP [cytosol] + 3 H+ [cytosol]. F(1)-ATPase (EC 3.6.3.14, 7.1.2.2), encoded by 1590_._340_._peg_._2529 and 1590_._340_._peg_._2530 and 1590_._340_._peg_._2531 and 1590_._340_._peg_._2532.

D-Alanine metabolism
- L-Alanine <-> D-Alanine in the cytosol. alanine racemase (EC 5.1.1.1), encoded by 1590_._340_._peg_._2180 or 1590_._340_._peg_._540.
- ATP + 2 D-Alanine -> ADP + Phosphate + H+ + Ala-Ala in the cytosol. D-AlanineD-Alanine ligase (ADP-forming) (EC 6.3.2.4), no gene assigned.

Lipopolysaccharide biosynthesis
- CTP + KDO -> PPi + H+ + CMP-KDO in the cytosol. CTP:3-deoxy-D-manno-octulosonate cytidylyltransferase (EC 2.7.7.38), encoded by 1590_._340_._peg_._1032.

superpathway of methylglyoxal degradation
- D-Lactate + Ubiquinone-8 -> Pyruvate + Ubiquinol-8 in the cytosol. D-lactate dehydrogenase (EC 1.1.-.-, 1.1.2.4, 1.1.5.-), encoded by 1590_._340_._peg_._1334 or 1590_._340_._peg_._2136.

aerobic respiration I (cytochrome c)
- NADH + H+ + Ubiquinone-8 -> NAD + Ubiquinol-8 in the cytosol. dihydronicotinamide adenine dinucleotide-coenzyme Q reductase (EC 1.6.5.2, 1.6.5.3, 1.6.5.9), encoded by 1590_._340_._peg_._494.

dibenzothiophene desulfurization
- H2O + 2'-Hydroxybiphenyl-2-sulfinate <-> Sulfite + 2-Biphenylol in the cytosol. 2'-hydroxybiphenyl-2-sulfinate sulfohydrolase (EC 3.13.1.3), encoded by 1590_._340_._peg_._374 or 1590_._340_._peg_._388 or 1590_._340_._peg_._391.

lactose degradation II
- H2O + 3-Ketolactose <-> beta-D-Glucose + 3-Keto-beta-D-galactose in the cytosol. 3-Ketolactose galactohydrolase (EC 3.2.1.23), encoded by 1590_._340_._peg_._72.

Carotenoid biosynthesis
- Violaxanthin <-> Neoxanthin in the cytosol. violaxanthin-neoxanthin isomerase (epoxide-opening) (EC 5.3.99.9), encoded by 1590_._340_._peg_._3078 or 1590_._340_._peg_._898.
- 9'-cis-Neoxanthin <-> 9-cis-Violaxanthin in the cytosol. violaxanthin-neoxanthin isomerase (epoxide-opening) (EC 5.3.99.9), encoded by 1590_._340_._peg_._3078 or 1590_._340_._peg_._898.

Cyanoamino acid metabolism
- (Z)-Phenylacetaldehyde oxime <-> H2O + Benzyl cyanide in the cytosol. (Z)-phenylacetaldehyde-oxime hydro-lyase (EC 4.99.1.7), encoded by 1590_._340_._peg_._2180.

ophiobolin F biosynthesis
- Isopentenyldiphosphate + Geranylgeranyl diphosphate -> PPi + H+ + pendp in the cytosol. geranylgeranyl-diphosphate:isopentenyl-diphosphate transtransferase (EC 2.5.1.81), encoded by (1590_._340_._peg_._1586 or 1590_._340_._peg_._2346) or 1590_._340_._peg_._1587.

Metabolism of xenobiotics by cytochrome P450
- NADH + H+ + Chloral hydrate <-> H2O + NAD + Trichloroethanol in the cytosol. Trichloroethanol:NAD+ oxidoreductase (EC 1.1.1.1), encoded by 1590_._340_._peg_._1290 or 1590_._340_._peg_._2041 or 1590_._340_._peg_._205 or 1590_._340_._peg_._511 or 1590_._340_._peg_._666.

Glycosphingolipid biosynthesis - ganglio series
- CMP-N-acetylneuraminate + GM3 <-> CMP + H+ + GD3 in the cytosol. CMP-N-acetylneuraminate:alpha-N-acetylneuraminyl-2,3-beta-D-galactoside alpha-2,8-N-acetylneuraminyltransferase (EC 2.4.99.8), encoded by 1590_._340_._peg_._610.
- H2O + GM1 <-> Galactose + GM2 in the cytosol. D-Galactosyl-N-acetyl-D-galactosaminyl-(N-acetylneuraminyl)-D- galactosyl-D-glucosylceramide galactohydrolase (EC 3.2.1.23), encoded by 1590_._340_._peg_._72.

Benzoate degradation
- H+ + 4-Carboxymuconolactone -> CO2 + 3-oxoadipate-enol-lactone in the cytosol. 4-Carboxymuconolactone carboxy-lyase (EC 4.1.1.44), encoded by 1590_._340_._peg_._2059 or 1590_._340_._peg_._2795.
- H2O + NADP + CO2 + Quinol -> NADPH + O2 + 2 H+ + 4-Hydroxybenzoate in the cytosol. 4-hydroxybenzoate,NADPH:oxygen oxidoreductase (1-hydroxylating, decarboxylating) (EC 1.14.13.64), no gene assigned.

L-methionine salvage from L-homocysteine
- Homocysteine + S-Methyl-L-methionine <-> 2 L-Methionine + H+ in the cytosol. S-methylmethionine homocysteine transmethylase (EC 2.1.1.10), encoded by 1590_._340_._peg_._3070.

Zeatin biosynthesis
- ATP + DMAPP <-> PPi + H+ + Isopentenyl-ATP in the cytosol. 2-Isopentenyl-diphosphate:ATP delta2-isopentenyltransferase (EC 2.5.1.-, 2.5.1.112), encoded by 1590_._340_._peg_._1873.
- ADP + DMAPP <-> PPi + H+ + Isopentenyl-ADP in the cytosol. 2-Isopentenyl-diphosphate:ADP delta2-isopentenyltransferase (EC 2.5.1.-, 2.5.1.112), encoded by 1590_._340_._peg_._1873.

L-lysine biosynthesis V
- NADPH + H+ + N2-Acetyl-L-aminoadipyl-delta-phosphate -> NADP + Phosphate + N2-Acetyl-L-aminoadipate semialdehyde in the cytosol. rxn04658 (EC 1.2.1.-), encoded by 1590_._340_._peg_._2698.

Sesquiterpenoid and triterpenoid biosynthesis
- Farnesyldiphosphate <-> PPi + H+ + alpha-Farnesene in the cytosol. (2E,6E)-farnesyl-diphosphate lyase [(3E,6E)-alpha-farnesene-forming] (EC 4.2.3.46), encoded by 1590_._340_._peg_._1045.

superpathway of cytosolic glycolysis (plants), pyruvate dehydrogenase and TCA cycle
- NAD + CoA + 2-Oxoglutarate <-> NADH + CO2 + Succinyl-CoA in the cytosol. 2-Oxoglutarate dehydrogenase complex (EC 1.2.1.M9, 1.2.4.2, 1.8.1.4), encoded by 1590_._340_._peg_._3306.

Drug metabolism - other enzymes
- PRPP + 5-FU <-> PPi + 5-Fluorouridine monophosphate in the cytosol. 5-fluorouridine monophosphate:diphosphate phospho-alpha-D-ribosyl-transferase (EC 2.4.2.10), encoded by 1590_._340_._peg_._1916.
- H2O + H+ + 5'-Deoxy-5-fluorocytidine <-> NH3 + Doxifluridine in the cytosol. 5'-deoxy-5-fluorocytidine aminohydrolase (EC 3.5.4.5), encoded by 1590_._340_._peg_._607.

Styrene degradation
- H2O + Acrylamide -> NH3 + Acrylate in the cytosol. AMID5 (EC 3.5.1.4), encoded by 1590_._340_._peg_._2245.

C5-Branched dibasic acid metabolism
- CO2 + 2-Oxobutyrate <-> H+ + Methyloxaloacetate in the cytosol. methyloxaloacetate carboxy-lyase (2-oxobutanoate-forming) (EC 4.1.1.3), encoded by 1590_._340_._peg_._730.

Tyrosine metabolism
- O2 + 2 p-hydroxyphenylpyruvate <-> 2 CO2 + 2 4-Hydroxyphenylacetate in the cytosol. 4-Hydroxyphenylpyruvate:oxygen oxidoreductase (decarboxylating) (EC 1.2.3.13), encoded by 1590_._340_._peg_._167 or 1590_._340_._peg_._169 or 1590_._340_._peg_._2116 or 1590_._340_._peg_._2118 or 1590_._340_._peg_._2288.
- NAD + 3,4-Dihydroxyphenylethyleneglycol <-> NADH + H+ + 3,4-Dihydroxymandelaldehyde in the cytosol. 3,4-Dihydroxyphenylethyleneglycol:NAD+ oxidoreductase (EC 1.1.1.1), encoded by 1590_._340_._peg_._1290 or 1590_._340_._peg_._2041 or 1590_._340_._peg_._205 or 1590_._340_._peg_._511 or 1590_._340_._peg_._666.

sedoheptulose bisphosphate bypass
- ATP + Sedoheptulose7-phosphate <-> ADP + H+ + Sedoheptulose 1,7-bisphosphate in the cytosol. ATP:Sedoheptulose 7-phosphate 1-phosphotransferase (EC 2.7.1.11), encoded by 1590_._340_._peg_._1148 or (1590_._340_._peg_._1547 or 1590_._340_._peg_._1650).

pentose phosphate pathway (oxidative branch) I
- NADP + D-glucose-6-phosphate <-> NADPH + H+ + 6-phospho-D-glucono-1-5-lactone in the cytosol. D-glucose-6-phosphate:NADP+ 1-oxidoreductase (EC 1.1.1.363, 1.1.1.49), encoded by 1590_._340_._peg_._2329.

superpathway of pentose and pentitol degradation
- D-Arabinonate <-> H2O + 2-Dehydro-3-deoxy-D-xylonate in the cytosol. D-Arabinonate hydro-lyase (EC 4.2.1.5), encoded by 1590_._340_._peg_._3264 or 1590_._340_._peg_._347.

L-leucine degradation I
- NAD + CoA + 4MOP -> NADH + CO2 + Isovaleryl-CoA in the cytosol. 4-methyl-2-oxopentanoate:NAD+ oxidoreductase (CoA-mehtylpropanoylating) (EC 1.2.1.25), no gene assigned.

superpathway of ergosterol biosynthesis I
- NADP + 2 PPi + H+ + Supraene -> NADPH + 2 Farnesyldiphosphate in the cytosol. Squalene synthase (EC 2.5.1.21), no gene assigned.

enterobacterial common antigen biosynthesis
- UDP-N-acetylglucosamine + Undecaprenylphosphate -> UMP + Undecaprenyl diphospho N-acetyl-glucosamine in the cytosol. UDP-N-acetyl-D-glucosamine:undecaprenyl-phosphate N-acetyl-D-glucosamine phosphotransferase (EC 2.7.8.33), no gene assigned.

L-isoleucine degradation I
- NAD + CoA + 3MOP -> NADH + CO2 + 2-Methylbutyryl-CoA in the cytosol. (S)-3-methyl-2-oxopentanoate:NAD+ 2-oxidoreductase (CoA-methylbutanoylating) (EC 1.2.1.-, 1.2.1.25), no gene assigned.